Pathway: Fatty acid metabolism - Aeromonas hydrophila ML09-119
KEGG pathway ahy01212
Organism: Aeromonas hydrophila ML09-119 (Prokaryotes > Bacteria > other Gammaproteobacteria > Aeromonas)
Derived from the reference map by orthology, which does not show that the pathway is active here.
Class: Pathway map

Fatty acid biosynthesis, elongation (module M00083, complete in this genome):
Step 1: Acetyl-[acyl-carrier protein] + Malonyl-[acyl-carrier protein] => Acetoacetyl-[acp]. Acetyl-[acyl-carrier protein] + Malonyl-[acyl-carrier protein] <=> Acetoacetyl-[acp] + CO2 + Acyl-carrier protein (R04355, EC 2.3.1.179, 2.3.1.41). Catalysed by 3-oxoacyl-[acyl-carrier-protein] synthase I: AHML_10370, AHML_18075; 3-oxoacyl-[acyl-carrier-protein] synthase II: AHML_11670, AHML_18060.
Step 2: Acetoacetyl-[acp] => (3R)-3-Hydroxybutanoyl-[acyl-carrier protein]. (3R)-3-Hydroxybutanoyl-[acyl-carrier protein] + NADP+ <=> Acetoacetyl-[acp] + NADPH + H+ (R04533, EC 1.1.1.100). Catalysed by 3-oxoacyl-[acyl-carrier protein] reductase: AHML_11680, fabG (AHML_12670), fabG (AHML_18065).
Step 3: (3R)-3-Hydroxybutanoyl-[acyl-carrier protein] => But-2-enoyl-[acyl-carrier protein]. (3R)-3-Hydroxybutanoyl-[acyl-carrier protein] <=> But-2-enoyl-[acyl-carrier protein] + H2O (R04428, EC 4.2.1.59). Catalysed by 3-hydroxyacyl-[acyl-carrier protein] dehydratase / trans-2-decenoyl-[acyl-carrier protein] isomerase: AHML_11535; 3-hydroxyacyl-[acyl-carrier-protein] dehydratase: fabZ (AHML_06305).
Step 4: But-2-enoyl-[acyl-carrier protein] => Butyryl-[acp]. Butyryl-[acp] + NAD+ <=> But-2-enoyl-[acyl-carrier protein] + NADH + H+ (R04429, EC 1.3.1.9). Catalysed by enoyl-[acyl-carrier protein] reductase / trans-2-enoyl-CoA reductase (NAD+): AHML_00240, AHML_13955.
Step 5: Butyryl-[acp] + Malonyl-[acyl-carrier protein] => 3-Oxohexanoyl-[acp]. Butyryl-[acp] + Malonyl-[acyl-carrier protein] <=> 3-Oxohexanoyl-[acp] + CO2 + Acyl-carrier protein (R04952, EC 2.3.1.179, 2.3.1.41). Catalysed by 3-oxoacyl-[acyl-carrier-protein] synthase I: AHML_10370, AHML_18075; 3-oxoacyl-[acyl-carrier-protein] synthase II: AHML_11670, AHML_18060.
Step 6: 3-Oxohexanoyl-[acp] => (3R)-3-Hydroxyhexanoyl-[acyl-carrier protein]. (3R)-3-Hydroxyhexanoyl-[acyl-carrier protein] + NADP+ <=> 3-Oxohexanoyl-[acp] + NADPH + H+ (R04953, EC 1.1.1.100). Catalysed by 3-oxoacyl-[acyl-carrier protein] reductase: AHML_11680, fabG.
Step 7: (3R)-3-Hydroxyhexanoyl-[acyl-carrier protein] => trans-Hex-2-enoyl-[acp]. (3R)-3-Hydroxyhexanoyl-[acyl-carrier protein] <=> trans-Hex-2-enoyl-[acp] + H2O (R04954, EC 4.2.1.59). Catalysed by 3-hydroxyacyl-[acyl-carrier protein] dehydratase / trans-2-decenoyl-[acyl-carrier protein] isomerase: AHML_11535; 3-hydroxyacyl-[acyl-carrier-protein] dehydratase: fabZ.
Step 8: trans-Hex-2-enoyl-[acp] => Hexanoyl-[acp]. Hexanoyl-[acp] + NAD+ <=> trans-Hex-2-enoyl-[acp] + NADH + H+ (R04955, EC 1.3.1.9). Catalysed by enoyl-[acyl-carrier protein] reductase / trans-2-enoyl-CoA reductase (NAD+): AHML_00240, AHML_13955.
Step 9: Hexanoyl-[acp] + Malonyl-[acyl-carrier protein] => 3-Oxooctanoyl-[acp]. Hexanoyl-[acp] + Malonyl-[acyl-carrier protein] <=> 3-Oxooctanoyl-[acp] + CO2 + Acyl-carrier protein (R04957, EC 2.3.1.179, 2.3.1.41). Catalysed by 3-oxoacyl-[acyl-carrier-protein] synthase I: AHML_10370, AHML_18075; 3-oxoacyl-[acyl-carrier-protein] synthase II: AHML_11670, AHML_18060.
Step 10: 3-Oxooctanoyl-[acp] => (3R)-3-Hydroxyoctanoyl-[acyl-carrier protein]. (3R)-3-Hydroxyoctanoyl-[acyl-carrier protein] + NADP+ <=> 3-Oxooctanoyl-[acp] + NADPH + H+ (R04536, EC 1.1.1.100). Catalysed by 3-oxoacyl-[acyl-carrier protein] reductase: AHML_11680, fabG.
Step 11: (3R)-3-Hydroxyoctanoyl-[acyl-carrier protein] => trans-Oct-2-enoyl-[acp]. (3R)-3-Hydroxyoctanoyl-[acyl-carrier protein] <=> trans-Oct-2-enoyl-[acp] + H2O (R04537, EC 4.2.1.59). Catalysed by 3-hydroxyacyl-[acyl-carrier protein] dehydratase / trans-2-decenoyl-[acyl-carrier protein] isomerase: AHML_11535; 3-hydroxyacyl-[acyl-carrier-protein] dehydratase: fabZ.
Step 12: trans-Oct-2-enoyl-[acp] => Octanoyl-[acp]. Octanoyl-[acp] + NAD+ <=> trans-Oct-2-enoyl-[acp] + NADH + H+ (R04958, EC 1.3.1.9). Catalysed by enoyl-[acyl-carrier protein] reductase / trans-2-enoyl-CoA reductase (NAD+): AHML_00240, AHML_13955.
Step 13: Octanoyl-[acp] + Malonyl-[acyl-carrier protein] => 3-Oxodecanoyl-[acp]. Octanoyl-[acp] + Malonyl-[acyl-carrier protein] <=> 3-Oxodecanoyl-[acp] + CO2 + Acyl-carrier protein (R04960, EC 2.3.1.179, 2.3.1.41). Catalysed by 3-oxoacyl-[acyl-carrier-protein] synthase I: AHML_10370, AHML_18075; 3-oxoacyl-[acyl-carrier-protein] synthase II: AHML_11670, AHML_18060.
Step 14: 3-Oxodecanoyl-[acp] => (3R)-3-Hydroxydecanoyl-[acyl-carrier protein]. (3R)-3-Hydroxydecanoyl-[acyl-carrier protein] + NADP+ <=> 3-Oxodecanoyl-[acp] + NADPH (R04534, EC 1.1.1.100). Catalysed by 3-oxoacyl-[acyl-carrier protein] reductase: AHML_11680, fabG.
Step 15: (3R)-3-Hydroxydecanoyl-[acyl-carrier protein] => trans-Dec-2-enoyl-[acp]. (3R)-3-Hydroxydecanoyl-[acyl-carrier protein] <=> trans-Dec-2-enoyl-[acp] + H2O (R04535, EC 4.2.1.59). Catalysed by 3-hydroxyacyl-[acyl-carrier protein] dehydratase / trans-2-decenoyl-[acyl-carrier protein] isomerase: AHML_11535; 3-hydroxyacyl-[acyl-carrier-protein] dehydratase: fabZ.
Step 16: trans-Dec-2-enoyl-[acp] => Decanoyl-[acp]. Decanoyl-[acp] + NAD+ <=> trans-Dec-2-enoyl-[acp] + NADH + H+ (R04961, EC 1.3.1.9). Catalysed by enoyl-[acyl-carrier protein] reductase / trans-2-enoyl-CoA reductase (NAD+): AHML_00240, AHML_13955.
Step 17: Decanoyl-[acp] + Malonyl-[acyl-carrier protein] => 3-Oxododecanoyl-[acp]. Decanoyl-[acp] + Malonyl-[acyl-carrier protein] <=> 3-Oxododecanoyl-[acp] + CO2 + Acyl-carrier protein (R04963, EC 2.3.1.179, 2.3.1.41). Catalysed by 3-oxoacyl-[acyl-carrier-protein] synthase I: AHML_10370, AHML_18075; 3-oxoacyl-[acyl-carrier-protein] synthase II: AHML_11670, AHML_18060.
Step 18: 3-Oxododecanoyl-[acp] => (3R)-3-Hydroxydodecanoyl-[acyl-carrier protein]. (3R)-3-Hydroxydodecanoyl-[acyl-carrier protein] + NADP+ <=> 3-Oxododecanoyl-[acp] + NADPH + H+ (R04964, EC 1.1.1.100). Catalysed by 3-oxoacyl-[acyl-carrier protein] reductase: AHML_11680, fabG.
Step 19: (3R)-3-Hydroxydodecanoyl-[acyl-carrier protein] => trans-Dodec-2-enoyl-[acp]. (3R)-3-Hydroxydodecanoyl-[acyl-carrier protein] <=> trans-Dodec-2-enoyl-[acp] + H2O (R04965, EC 4.2.1.59). Catalysed by 3-hydroxyacyl-[acyl-carrier protein] dehydratase / trans-2-decenoyl-[acyl-carrier protein] isomerase: AHML_11535; 3-hydroxyacyl-[acyl-carrier-protein] dehydratase: fabZ.
Step 20: trans-Dodec-2-enoyl-[acp] => Dodecanoyl-[acyl-carrier protein]. Dodecanoyl-[acyl-carrier protein] + NAD+ <=> trans-Dodec-2-enoyl-[acp] + NADH + H+ (R04724, EC 1.3.1.9). Catalysed by enoyl-[acyl-carrier protein] reductase / trans-2-enoyl-CoA reductase (NAD+): AHML_00240, AHML_13955.
Step 21: Dodecanoyl-[acyl-carrier protein] + Malonyl-[acyl-carrier protein] => 3-Oxotetradecanoyl-[acp]. Dodecanoyl-[acyl-carrier protein] + Malonyl-[acyl-carrier protein] <=> 3-Oxotetradecanoyl-[acp] + CO2 + Acyl-carrier protein (R04726, EC 2.3.1.179, 2.3.1.41). Catalysed by 3-oxoacyl-[acyl-carrier-protein] synthase I: AHML_10370, AHML_18075; 3-oxoacyl-[acyl-carrier-protein] synthase II: AHML_11670, AHML_18060.
Step 22: 3-Oxotetradecanoyl-[acp] => (3R)-3-Hydroxytetradecanoyl-[acyl-carrier protein]. (3R)-3-Hydroxytetradecanoyl-[acyl-carrier protein] + NADP+ <=> 3-Oxotetradecanoyl-[acp] + NADPH + H+ (R04566, EC 1.1.1.100). Catalysed by 3-oxoacyl-[acyl-carrier protein] reductase: AHML_11680, fabG.
Step 23: (3R)-3-Hydroxytetradecanoyl-[acyl-carrier protein] => trans-Tetradec-2-enoyl-[acp]. (3R)-3-Hydroxytetradecanoyl-[acyl-carrier protein] <=> trans-Tetradec-2-enoyl-[acp] + H2O (R04568, EC 4.2.1.59). Catalysed by 3-hydroxyacyl-[acyl-carrier protein] dehydratase / trans-2-decenoyl-[acyl-carrier protein] isomerase: AHML_11535; 3-hydroxyacyl-[acyl-carrier-protein] dehydratase: fabZ.
Step 24: trans-Tetradec-2-enoyl-[acp] => Tetradecanoyl-[acp]. Tetradecanoyl-[acp] + NAD+ <=> trans-Tetradec-2-enoyl-[acp] + NADH + H+ (R04966, EC 1.3.1.9). Catalysed by enoyl-[acyl-carrier protein] reductase / trans-2-enoyl-CoA reductase (NAD+): AHML_00240, AHML_13955.
Step 25: Tetradecanoyl-[acp] + Malonyl-[acyl-carrier protein] => 3-Oxohexadecanoyl-[acp]. Tetradecanoyl-[acp] + Malonyl-[acyl-carrier protein] <=> 3-Oxohexadecanoyl-[acp] + CO2 + Acyl-carrier protein (R04968, EC 2.3.1.179, 2.3.1.41). Catalysed by 3-oxoacyl-[acyl-carrier-protein] synthase I: AHML_10370, AHML_18075; 3-oxoacyl-[acyl-carrier-protein] synthase II: AHML_11670, AHML_18060.
Step 26: 3-Oxohexadecanoyl-[acp] => (3R)-3-Hydroxypalmitoyl-[acyl-carrier protein]. (3R)-3-Hydroxypalmitoyl-[acyl-carrier protein] + NADP+ <=> 3-Oxohexadecanoyl-[acp] + NADPH + H+ (R04543, EC 1.1.1.100). Catalysed by 3-oxoacyl-[acyl-carrier protein] reductase: AHML_11680, fabG.
Step 27: (3R)-3-Hydroxypalmitoyl-[acyl-carrier protein] => trans-Hexadec-2-enoyl-[acp]. (3R)-3-Hydroxypalmitoyl-[acyl-carrier protein] <=> trans-Hexadec-2-enoyl-[acp] + H2O (R04544, EC 4.2.1.59). Catalysed by 3-hydroxyacyl-[acyl-carrier protein] dehydratase / trans-2-decenoyl-[acyl-carrier protein] isomerase: AHML_11535; 3-hydroxyacyl-[acyl-carrier-protein] dehydratase: fabZ.
Step 28: trans-Hexadec-2-enoyl-[acp] => Hexadecanoyl-[acp]. Hexadecanoyl-[acp] + NAD+ <=> trans-Hexadec-2-enoyl-[acp] + NADH + H+ (R04969, EC 1.3.1.9). Catalysed by enoyl-[acyl-carrier protein] reductase / trans-2-enoyl-CoA reductase (NAD+): AHML_00240, AHML_13955.

beta-Oxidation (module M00087, complete in this genome):
Step 1: Palmitoyl-CoA => trans-Hexadec-2-enoyl-CoA. Palmitoyl-CoA + FAD <=> trans-Hexadec-2-enoyl-CoA + FADH2 (R01279, EC 1.3.99.-). Catalysed by acyl-CoA dehydrogenase: AHML_07305, fadE (AHML_08690).
Step 2: trans-Hexadec-2-enoyl-CoA <=> (S)-3-Hydroxyhexadecanoyl-CoA. (S)-3-Hydroxyhexadecanoyl-CoA <=> trans-Hexadec-2-enoyl-CoA + H2O (R04738, EC 4.2.1.17). Catalysed by 3-hydroxyacyl-CoA dehydrogenase / enoyl-CoA hydratase / 3-hydroxybutyryl-CoA epimerase: fadJ (AHML_12260); 3-hydroxyacyl-CoA dehydrogenase / enoyl-CoA hydratase / 3-hydroxybutyryl-CoA epimerase / enoyl-CoA isomerase: fadB (AHML_00740).
Step 3: (S)-3-Hydroxyhexadecanoyl-CoA <=> 3-Oxopalmitoyl-CoA. (S)-3-Hydroxyhexadecanoyl-CoA + NAD+ <=> 3-Oxopalmitoyl-CoA + NADH + H+ (R04737, EC 1.1.1.35). Catalysed by 3-hydroxyacyl-CoA dehydrogenase / enoyl-CoA hydratase / 3-hydroxybutyryl-CoA epimerase: fadJ; 3-hydroxyacyl-CoA dehydrogenase / enoyl-CoA hydratase / 3-hydroxybutyryl-CoA epimerase / enoyl-CoA isomerase: fadB.
Step 4: 3-Oxopalmitoyl-CoA <=> Tetradecanoyl-CoA + Acetyl-CoA. Tetradecanoyl-CoA + Acetyl-CoA <=> CoA + 3-Oxopalmitoyl-CoA (R03991, EC 2.3.1.16). Catalysed by acetyl-CoA acyltransferase: fadA (AHML_00735), fadI (AHML_12265).
Step 5: Tetradecanoyl-CoA => trans-Tetradec-2-enoyl-CoA. Tetradecanoyl-CoA + FAD <=> trans-Tetradec-2-enoyl-CoA + FADH2 (R03990, EC 1.3.99.-). Catalysed by acyl-CoA dehydrogenase: AHML_07305, fadE.
Step 6: trans-Tetradec-2-enoyl-CoA <=> (S)-3-Hydroxytetradecanoyl-CoA. (S)-3-Hydroxytetradecanoyl-CoA <=> trans-Tetradec-2-enoyl-CoA + H2O (R04740, EC 4.2.1.17). Catalysed by 3-hydroxyacyl-CoA dehydrogenase / enoyl-CoA hydratase / 3-hydroxybutyryl-CoA epimerase: fadJ; 3-hydroxyacyl-CoA dehydrogenase / enoyl-CoA hydratase / 3-hydroxybutyryl-CoA epimerase / enoyl-CoA isomerase: fadB.
Step 7: (S)-3-Hydroxytetradecanoyl-CoA <=> 3-Oxotetradecanoyl-CoA. (S)-3-Hydroxytetradecanoyl-CoA + NAD+ <=> 3-Oxotetradecanoyl-CoA + NADH (R04739, EC 1.1.1.35). Catalysed by 3-hydroxyacyl-CoA dehydrogenase / enoyl-CoA hydratase / 3-hydroxybutyryl-CoA epimerase: fadJ; 3-hydroxyacyl-CoA dehydrogenase / enoyl-CoA hydratase / 3-hydroxybutyryl-CoA epimerase / enoyl-CoA isomerase: fadB.
Step 8: 3-Oxotetradecanoyl-CoA <=> Lauroyl-CoA + Acetyl-CoA. Lauroyl-CoA + Acetyl-CoA <=> CoA + 3-Oxotetradecanoyl-CoA (R03858, EC 2.3.1.16). Catalysed by acetyl-CoA acyltransferase: fadA, fadI.
Step 9: Lauroyl-CoA => 2-trans-Dodecenoyl-CoA. Lauroyl-CoA + FAD <=> 2-trans-Dodecenoyl-CoA + FADH2 (R03857, EC 1.3.99.-). Catalysed by acyl-CoA dehydrogenase: AHML_07305, fadE.
Step 10: 2-trans-Dodecenoyl-CoA <=> (S)-3-Hydroxydodecanoyl-CoA. (S)-3-Hydroxydodecanoyl-CoA <=> 2-trans-Dodecenoyl-CoA + H2O (R04170, EC 4.2.1.17). Catalysed by 3-hydroxyacyl-CoA dehydrogenase / enoyl-CoA hydratase / 3-hydroxybutyryl-CoA epimerase: fadJ; 3-hydroxyacyl-CoA dehydrogenase / enoyl-CoA hydratase / 3-hydroxybutyryl-CoA epimerase / enoyl-CoA isomerase: fadB.
Step 11: (S)-3-Hydroxydodecanoyl-CoA <=> 3-Oxododecanoyl-CoA. (S)-3-Hydroxydodecanoyl-CoA + NAD+ <=> 3-Oxododecanoyl-CoA + NADH + H+ (R04741, EC 1.1.1.35). Catalysed by 3-hydroxyacyl-CoA dehydrogenase / enoyl-CoA hydratase / 3-hydroxybutyryl-CoA epimerase: fadJ; 3-hydroxyacyl-CoA dehydrogenase / enoyl-CoA hydratase / 3-hydroxybutyryl-CoA epimerase / enoyl-CoA isomerase: fadB.
Step 12: 3-Oxododecanoyl-CoA <=> Decanoyl-CoA + Acetyl-CoA. Decanoyl-CoA + Acetyl-CoA <=> CoA + 3-Oxododecanoyl-CoA (R04742, EC 2.3.1.16). Catalysed by acetyl-CoA acyltransferase: fadA, fadI.
Step 13: Decanoyl-CoA => trans-Dec-2-enoyl-CoA. Decanoyl-CoA + FAD <=> trans-Dec-2-enoyl-CoA + FADH2 (R04754, EC 1.3.99.-). Catalysed by acyl-CoA dehydrogenase: AHML_07305, fadE.
Step 14: trans-Dec-2-enoyl-CoA <=> (S)-Hydroxydecanoyl-CoA. (S)-Hydroxydecanoyl-CoA <=> trans-Dec-2-enoyl-CoA + H2O (R04744, EC 4.2.1.17). Catalysed by 3-hydroxyacyl-CoA dehydrogenase / enoyl-CoA hydratase / 3-hydroxybutyryl-CoA epimerase: fadJ; 3-hydroxyacyl-CoA dehydrogenase / enoyl-CoA hydratase / 3-hydroxybutyryl-CoA epimerase / enoyl-CoA isomerase: fadB.
Step 15: (S)-Hydroxydecanoyl-CoA <=> 3-Oxodecanoyl-CoA. Reaction R04743. No gene is listed for this step.
Step 16: 3-Oxodecanoyl-CoA <=> Octanoyl-CoA + Acetyl-CoA. Octanoyl-CoA + Acetyl-CoA <=> CoA + 3-Oxodecanoyl-CoA (R03778, EC 2.3.1.16). Catalysed by acetyl-CoA acyltransferase: fadA, fadI.
Step 17: Octanoyl-CoA => trans-Oct-2-enoyl-CoA. Octanoyl-CoA + FAD <=> trans-Oct-2-enoyl-CoA + FADH2 (R03777, EC 1.3.99.-). Catalysed by acyl-CoA dehydrogenase: AHML_07305, fadE.
Step 18: trans-Oct-2-enoyl-CoA <=> (S)-3-Hydroxyoctanoyl-CoA. (S)-3-Hydroxyoctanoyl-CoA <=> trans-Oct-2-enoyl-CoA + H2O (R04746, EC 4.2.1.17). Catalysed by 3-hydroxyacyl-CoA dehydrogenase / enoyl-CoA hydratase / 3-hydroxybutyryl-CoA epimerase: fadJ; 3-hydroxyacyl-CoA dehydrogenase / enoyl-CoA hydratase / 3-hydroxybutyryl-CoA epimerase / enoyl-CoA isomerase: fadB.
Step 19: (S)-3-Hydroxyoctanoyl-CoA <=> 3-Oxooctanoyl-CoA. (S)-3-Hydroxyoctanoyl-CoA + NAD+ <=> 3-Oxooctanoyl-CoA + NADH + H+ (R04745, EC 1.1.1.35). Catalysed by 3-hydroxyacyl-CoA dehydrogenase / enoyl-CoA hydratase / 3-hydroxybutyryl-CoA epimerase: fadJ; 3-hydroxyacyl-CoA dehydrogenase / enoyl-CoA hydratase / 3-hydroxybutyryl-CoA epimerase / enoyl-CoA isomerase: fadB.
Step 20: 3-Oxooctanoyl-CoA <=> Hexanoyl-CoA + Acetyl-CoA. Hexanoyl-CoA + Acetyl-CoA <=> CoA + 3-Oxooctanoyl-CoA (R04747, EC 2.3.1.16). Catalysed by acetyl-CoA acyltransferase: fadA, fadI.
Step 21: Hexanoyl-CoA => trans-Hex-2-enoyl-CoA. Hexanoyl-CoA + FAD <=> trans-Hex-2-enoyl-CoA + FADH2 (R04751, EC 1.3.99.-). Catalysed by acyl-CoA dehydrogenase: AHML_07305, fadE.
Step 22: trans-Hex-2-enoyl-CoA <=> (S)-Hydroxyhexanoyl-CoA. (S)-Hydroxyhexanoyl-CoA <=> trans-Hex-2-enoyl-CoA + H2O (R04749, EC 4.2.1.17). Catalysed by 3-hydroxyacyl-CoA dehydrogenase / enoyl-CoA hydratase / 3-hydroxybutyryl-CoA epimerase: fadJ; 3-hydroxyacyl-CoA dehydrogenase / enoyl-CoA hydratase / 3-hydroxybutyryl-CoA epimerase / enoyl-CoA isomerase: fadB.
Step 23: (S)-Hydroxyhexanoyl-CoA <=> 3-Oxohexanoyl-CoA. (S)-Hydroxyhexanoyl-CoA + NAD+ <=> 3-Oxohexanoyl-CoA + NADH + H+ (R04748, EC 1.1.1.35). Catalysed by 3-hydroxyacyl-CoA dehydrogenase / enoyl-CoA hydratase / 3-hydroxybutyryl-CoA epimerase: fadJ; 3-hydroxyacyl-CoA dehydrogenase / enoyl-CoA hydratase / 3-hydroxybutyryl-CoA epimerase / enoyl-CoA isomerase: fadB.
Step 24: 3-Oxohexanoyl-CoA <=> Butanoyl-CoA + Acetyl-CoA. Acetyl-CoA + Butanoyl-CoA <=> CoA + 3-Oxohexanoyl-CoA (R01177, EC 2.3.1.16, 2.3.1.9). Catalysed by acetyl-CoA C-acetyltransferase: AHML_12330; acetyl-CoA acyltransferase: fadA, fadI.
Step 25: Butanoyl-CoA <=> Crotonoyl-CoA. Butanoyl-CoA + FAD <=> FADH2 + Crotonoyl-CoA (R01175, EC 1.3.99.-). Catalysed by acyl-CoA dehydrogenase: AHML_07305, fadE.
Step 26: Crotonoyl-CoA <=> (S)-3-Hydroxybutanoyl-CoA. (S)-3-Hydroxybutanoyl-CoA <=> Crotonoyl-CoA + H2O (R03026, EC 4.2.1.17). Catalysed by 3-hydroxyacyl-CoA dehydrogenase / enoyl-CoA hydratase / 3-hydroxybutyryl-CoA epimerase: fadJ; 3-hydroxyacyl-CoA dehydrogenase / enoyl-CoA hydratase / 3-hydroxybutyryl-CoA epimerase / enoyl-CoA isomerase: fadB.
Step 27: (S)-3-Hydroxybutanoyl-CoA <=> Acetoacetyl-CoA. (S)-3-Hydroxybutanoyl-CoA + NAD+ <=> Acetoacetyl-CoA + NADH + H+ (R01975, EC 1.1.1.35). Catalysed by 3-hydroxyacyl-CoA dehydrogenase / enoyl-CoA hydratase / 3-hydroxybutyryl-CoA epimerase: fadJ; 3-hydroxyacyl-CoA dehydrogenase / enoyl-CoA hydratase / 3-hydroxybutyryl-CoA epimerase / enoyl-CoA isomerase: fadB.
Step 28: Acetoacetyl-CoA <=> Acetyl-CoA. 2 Acetyl-CoA <=> CoA + Acetoacetyl-CoA (R00238, EC 2.3.1.16, 2.3.1.9). Catalysed by acetyl-CoA C-acetyltransferase: AHML_12330; acetyl-CoA acyltransferase: fadA, fadI.

Fatty acid biosynthesis, initiation (module M00082, complete in this genome):
Step 1: Acetyl-CoA => Malonyl-CoA. ATP + Acetyl-CoA + HCO3- <=> ADP + Orthophosphate + Malonyl-CoA (R00742, EC 6.4.1.2). Catalysed by acetyl-CoA carboxylase, biotin carboxylase subunit: AHML_17890; acetyl-CoA carboxylase carboxyl transferase subunit alpha: AHML_06330; acetyl-CoA carboxylase carboxyl transferase subunit beta: AHML_14200; acetyl-CoA carboxylase biotin carboxyl carrier protein: AHML_17885.
Step 2: Malonyl-CoA => Malonyl-[acyl-carrier protein]. Malonyl-CoA + Acyl-carrier protein <=> CoA + Malonyl-[acyl-carrier protein] (R01626, EC 2.3.1.39). Catalysed by [acyl-carrier-protein] S-malonyltransferase: AHML_11685.
Step 3: From the substrate of step 1: Acetyl-CoA => Acetyl-[acyl-carrier protein]. Reaction R01624. No gene is listed for this step.
Step 4: Acetyl-[acyl-carrier protein] + Malonyl-[acyl-carrier protein] => Acetoacetyl-[acp]. Reaction R04355 (AHML_10370, AHML_18075, AHML_11670, AHML_18060), as in step 1 of module M00083.
  Alternative to steps 3-4: Acetyl-CoA + Malonyl-[acyl-carrier protein] => Acetoacetyl-[acp]. Acetyl-CoA + Malonyl-[acyl-carrier protein] <=> Acetoacetyl-[acp] + CoA + CO2 (R10707, EC 2.3.1.180). Catalysed by 3-oxoacyl-[acyl-carrier-protein] synthase III: AHML_05495, AHML_11690.

Further reactions:
  Hexadecanoic acid => Palmitoyl-CoA. ATP + Hexadecanoic acid + CoA <=> AMP + Palmitoyl-CoA + Diphosphate (R01280, EC 6.2.1.3). Catalysed by long-chain-fatty-acid---CoA ligase: AHML_03705, AHML_10240, AHML_12015.
  Hexadecanoyl-[acp] => 3-Oxostearoyl-[acp]. Hexadecanoyl-[acp] + Malonyl-[acyl-carrier protein] <=> 3-Oxostearoyl-[acp] + Acyl-carrier protein + CO2 (R07762, EC 2.3.1.179, 2.3.1.41). Catalysed by 3-oxoacyl-[acyl-carrier-protein] synthase I: AHML_10370, AHML_18075; 3-oxoacyl-[acyl-carrier-protein] synthase II: AHML_11670, AHML_18060.
  3-Oxostearoyl-[acp] => (3R)-3-Hydroxyoctadecanoyl-[acyl-carrier protein]. 3-Oxostearoyl-[acp] + NADPH + H+ <=> (3R)-3-Hydroxyoctadecanoyl-[acyl-carrier protein] + NADP+ (R07763, EC 1.1.1.100). Catalysed by 3-oxoacyl-[acyl-carrier protein] reductase: AHML_11680, fabG.
  (3R)-3-Hydroxyoctadecanoyl-[acyl-carrier protein] => (2E)-Octadecenoyl-[acp]. (3R)-3-Hydroxyoctadecanoyl-[acyl-carrier protein] <=> (2E)-Octadecenoyl-[acp] + H2O (R07764, EC 2.3.1.-, 4.2.1.-). Catalysed by 3-hydroxyacyl-[acyl-carrier-protein] dehydratase: fabZ.
  Links Stearoyl-CoA and Oleoyl-CoA. Stearoyl-CoA + 2 Ferrocytochrome b5 + Oxygen + 2 H+ <=> Oleoyl-CoA + 2 Ferricytochrome b5 + 2 H2O (R02222, EC 1.14.19.1). Catalysed by stearoyl-CoA desaturase (Delta-9 desaturase): AHML_01795.

Modules complete in this genome:
  beta-Oxidation, acyl-CoA synthesis (M00086)
  Fatty acid biosynthesis, initiation (M00082)
  Fatty acid biosynthesis, elongation (M00083)
  beta-Oxidation (M00087)
